Reactions with no subsystem in an organism or community that the file does not name (part 93 of 102)
Subsystem of gapseq_com (YunliEricHsieh/IMIC), a genome-scale metabolic model of an organism or community that the file does not name. It holds 28846 reactions and 7829 genes.

- MNXM1 + MNXM1102167 + MNXM2865 -> MNXM1102072 + MNXM735225 in the cytosol_1. MNXR110364_c1_r, encoded by HLX43_00920.
- MNXM1102072 + MNXM735225 -> MNXM1 + MNXM1102167 + MNXM2865 in the cytosol_1. MNXR110364_c1, encoded by HLX43_07295 or HLX43_10895.
- MNXM1 + MNXM1102167 + MNXM2152 -> MNXM1102072 + MNXM414 in the cytosol_1. MNXR110922_c1_r, encoded by HLX43_00555 or HLX43_06815.
- MNXM1102072 + MNXM35431 -> MNXM1 + MNXM1102167 + MNXM1106873 in the cytosol_1. MNXR153385_c1, encoded by HLX43_13270.
- MNXM1102167 + MNXM739345 -> MNXM1102072 + MNXM2152 in the cytosol_1. MNXR149828_c1_r, encoded by HLX43_01070 or HLX43_01085 or HLX43_12315 or HLX43_13395 or HLX43_15630.
- MNXM1102072 + MNXM414 -> MNXM1 + MNXM1102167 + MNXM2152 in the cytosol_1. MNXR110922_c1, encoded by HLX43_12040.
- MNXM1102167 + MNXM92449 -> MNXM1102072 + MNXM92324 in the cytosol_1. MNXR108440_c1_r, encoded by HLX43_08160.
- MNXM1102072 + MNXM2152 -> MNXM1102167 + MNXM739345 in the cytosol_1. MNXR149828_c1, encoded by HLX43_12655.
- MNXM1102072 + MNXM92324 -> MNXM1102167 + MNXM92449 in the cytosol_1. MNXR108440_c1, encoded by HLX43_12730 and HLX43_12740.
- MNXM1102072 + MNXM558 -> MNXM1 + MNXM1102167 + MNXM223 in the cytosol_1. MNXR190670_c1, encoded by HLX43_01085 or HLX43_02055.
- MNXM1 + H2O + MNXM1105760 -> MNXM729302 + MNXM1103335 in the cytosol_1. MNXR190575_c1, encoded by (HLX43_02415 or HLX43_04775 or HLX43_06750 or HLX43_13235 or HLX43_13240) and (HLX43_04765 or HLX43_06740 or HLX43_13245).
- MNXM9 + MNXM1103335 -> MNXM1103205 + MNXM732487 in the cytosol_1. MNXR132656_c1, encoded by HLX43_06115.
- MNXM1103205 -> MNXM1104056 in the cytosol_1. MNXR189820_c1, encoded by HLX43_15315.
- MNXM3 + MNXM1104056 -> MNXM1 + MNXM1104453 + MNXM728294 in the cytosol_1. MNXR189826_c1, encoded by HLX43_07185.
- MNXM1104453 + MNXM158 -> MNXM1 + MNXM11 + MNXM1104823 in the cytosol_1. MNXR188980_c1, encoded by HLX43_15870.
- MNXM11 + MNXM740148 -> MNXM1103718 + MNXM66 in the cytosol_1. MNXR153689_c1_r, encoded by HLX43_01340 and HLX43_05065.
- MNXM1103718 + MNXM733314 -> MNXM1 + MNXM1102191 + MNXM507505 in the cytosol_1. MNXR134290_c1, encoded by HLX43_11370.
- MNXM1 + MNXM738702 + MNXM1102789 -> MNXM5 + MNXM727276 + MNXM4534 in the cytosol_1. MNXR107089_c1, encoded by HLX43_04765 or HLX43_06740 or HLX43_13245.
- MNXM5 + MNXM727276 + MNXM4534 -> MNXM1 + MNXM738702 + MNXM1102789 in the cytosol_1. MNXR107089_c1_r, encoded by HLX43_04915.
- MNXM1 + H2O + MNXM266 -> MNXM729302 + MNXM234 in the cytosol_1. MNXR155691_c1, encoded by HLX43_06330.
- MNXM1 + MNXM3 + MNXM234 -> MNXM40333 + MNXM572 in the cytosol_1. MNXR105160_c1, encoded by HLX43_09525 or HLX43_10910.
- MNXM40333 + MNXM1101474 -> MNXM3 + MNXM1102128 in the cytosol_1. MNXR188501_c1_r, encoded by HLX43_05905.
- MNXM1102128 + MNXM1104601 -> MNXM1104890 + MNXM733896 in the cytosol_1. MNXR146703_c1_r, encoded by HLX43_00435 or HLX43_00890 or HLX43_03495 or HLX43_06905 or HLX43_07320.
- MNXM1104890 + MNXM730462 -> MNXM1102128 + MNXM1103774 in the cytosol_1. MNXR188968_c1, encoded by HLX43_00435 or HLX43_00890 or HLX43_03495 or HLX43_06905 or HLX43_07320.
- MNXM1102128 + MNXM1103691 -> MNXM1104890 + MNXM732617 in the cytosol_1. MNXR188970_c1_r, no gene assigned.
- MNXM1104890 + MNXM1103903 -> MNXM1102128 + MNXM1104136 in the cytosol_1. MNXR146701_c1, encoded by HLX43_11855.
- MNXM1102128 + MNXM741785 -> MNXM1104890 + MNXM4971 in the cytosol_1. MNXR108835_c1_r, encoded by HLX43_07200.
- MNXM1 + MNXM1104890 + MNXM1107683 -> MNXM1102128 + MNXM737977 in the cytosol_1. MNXR147900_c1, encoded by HLX43_00435 or HLX43_00890 or HLX43_03495 or HLX43_06905 or HLX43_07320.
- MNXM1102128 + MNXM9851 -> MNXM1104890 + MNXM736913 in the cytosol_1. MNXR108836_c1_r, encoded by HLX43_13050.
- MNXM1104890 + MNXM733896 -> MNXM1102128 + MNXM1104601 in the cytosol_1. MNXR146703_c1, encoded by (HLX43_02415 or HLX43_04775 or HLX43_06750 or HLX43_13235 or HLX43_13240) and (HLX43_04765 or HLX43_06740 or HLX43_13245).
- MNXM1102128 + MNXM1103684 -> MNXM1104890 + MNXM2673 in the cytosol_1. MNXR188972_c1_r, encoded by HLX43_02310 or HLX43_02315 or HLX43_02735 or HLX43_05135.
- MNXM1104890 + MNXM732617 -> MNXM1102128 + MNXM1103691 in the cytosol_1. MNXR188970_c1, encoded by HLX43_09120.
- MNXM1102128 + MNXM13157 -> MNXM1104890 + MNXM3152 in the cytosol_1. MNXR110814_c1_r, encoded by HLX43_02620 or HLX43_03410.
- MNXM1104890 + MNXM4971 -> MNXM1102128 + MNXM741785 in the cytosol_1. MNXR108835_c1, encoded by HLX43_07175 and HLX43_07180.
- MNXM1102128 + MNXM741363 -> MNXM1104754 + MNXM738571 in the cytosol_1. MNXR147757_c1_r, encoded by HLX43_08975 and HLX43_13190.
- MNXM1104754 -> MNXM1104702 in the cytosol_1. MNXR152254_c1_r, encoded by HLX43_00255.
- H2O + MNXM1104702 -> 2 MNXM1 + MNXM1104823 + MNXM1106068 in the cytosol_1. MNXR152257_c1, encoded by HLX43_05235.
- MNXM3 + MNXM1106068 -> MNXM11 + MNXM1105977 in the cytosol_1. MNXR145051_c1, encoded by HLX43_10520 and HLX43_10525.
- MNXM1105977 + MNXM6281 -> MNXM40333 + MNXM738131 in the cytosol_1. MNXR135832_c1, encoded by (HLX43_02320 or HLX43_02740 or HLX43_11280) and HLX43_07670.
- MNXM40333 + MNXM1280 -> MNXM741173 + MNXM3 in the cytosol_1. MNXR100277_c1_r, encoded by HLX43_11400.
- MNXM3 + MNXM8 -> MNXM1 + MNXM40333 + MNXM5 in the cytosol_1. MNXR101882_c1, encoded by HLX43_12085.
- MNXM1 + MNXM3 + MNXM266 -> MNXM40333 + MNXM411 in the cytosol_1. MNXR97053_c1, encoded by HLX43_15980.
- MNXM40333 + MNXM1103553 -> MNXM3 + MNXM1103285 in the cytosol_1. MNXR190718_c1_r, encoded by HLX43_03700.
- MNXM1103285 + MNXM741334 -> H2O + MNXM436 + MNXM729079 in the cytosol_1. MNXR146323_c1, encoded by HLX43_07760.
- MNXM3 + MNXM436 -> MNXM40333 + MNXM344 in the cytosol_1. MNXR96118_c1, encoded by HLX43_04200.
- H2O + MNXM344 -> 2 MNXM1 + MNXM11 + MNXM736654 in the cytosol_1. MNXR145803_c1, encoded by HLX43_13755.
- MNXM11 + MNXM1105977 -> MNXM3 + MNXM1106068 in the cytosol_1. MNXR145051_c1_r, encoded by HLX43_05965.
- MNXM1106068 -> MNXM1105858 in the cytosol_1. MNXR145962_c1, encoded by HLX43_00620 or HLX43_04845 or HLX43_04850 or HLX43_09735.
- MNXM1105858 -> MNXM1107898 in the cytosol_1. MNXR191975_c1, encoded by HLX43_00370 or HLX43_01005 or HLX43_09685 or HLX43_12655.
- MNXM1103428 + MNXM1107898 -> MNXM1 + MNXM1104559 + MNXM1106095 in the cytosol_1. MNXR173116_c1, encoded by HLX43_11370.
- H2O + MNXM1104559 -> 2 MNXM1 + MNXM9 + MNXM1101868 in the cytosol_1. MNXR189674_c1, encoded by HLX43_07090.
- MNXM1103553 + MNXM1108206 + MNXM1101868 -> 2 MNXM1 + MNXM9 + MNXM1103285 + MNXM1103622 in the cytosol_1. MNXR192666_c1, encoded by (HLX43_02320 or HLX43_02740 or HLX43_11280) and HLX43_07670.
- MNXM3 + MNXM1103285 -> 2 MNXM1 + MNXM728294 + MNXM1189 in the cytosol_1. MNXR188099_c1, encoded by HLX43_10310.
- H2O + MNXM1189 -> MNXM11 + MNXM1103285 in the cytosol_1. MNXR188692_c1, encoded by HLX43_03700.
- MNXM40333 + MNXM1103285 -> MNXM1 + MNXM3 + MNXM1101285 in the cytosol_1. MNXR188119_c1_r, encoded by HLX43_14020.
- MNXM1 + MNXM713 -> MNXM13 + MNXM282 in the cytosol_1. MNXR101032_c1, encoded by HLX43_11755.
- MNXM20 + MNXM282 -> MNXM741173 + MNXM434 in the cytosol_1. MNXR107118_c1, encoded by HLX43_00435 or HLX43_00890 or HLX43_03495 or HLX43_06905 or HLX43_07320.
- MNXM9 + MNXM434 -> MNXM280 + MNXM726339 in the cytosol_1. MNXR109737_c1, encoded by HLX43_05425.
- MNXM1104702 + MNXM726339 -> H2O + MNXM3379 in the cytosol_1. MNXR190084_c1, encoded by HLX43_12155.
- MNXM73 + MNXM726339 -> MNXM1348 in the cytosol_1. MNXR111106_c1, encoded by HLX43_15110.
- H2O + MNXM1348 -> MNXM9 + MNXM530 in the cytosol_1. MNXR109837_c1, encoded by HLX43_12155.
- MNXM739946 + MNXM9 + MNXM8 -> MNXM1 + MNXM10 + MNXM1108073 in the cytosol_1. MNXR191943_c1, encoded by HLX43_12495.
- MNXM1 + MNXM10 + MNXM728591 -> MNXM8 + MNXM728540 in the cytosol_1. MNXR149066_c1, encoded by HLX43_03580 or HLX43_05125 or HLX43_07665 or HLX43_09250 or HLX43_10595 or HLX43_15105 or HLX43_08115.
- MNXM1 + MNXM728540 + MNXM731940 -> MNXM13 + MNXM728595 + MNXM740696 in the cytosol_1. MNXR149073_c1, encoded by HLX43_03580 or HLX43_05125 or HLX43_07665 or HLX43_09250 or HLX43_10595 or HLX43_15105 or HLX43_01325 or HLX43_09645.
- MNXM1 + MNXM738702 + MNXM728595 -> MNXM5 + MNXM728731 in the cytosol_1. MNXR152656_c1, encoded by HLX43_03580 or HLX43_05125 or HLX43_07665 or HLX43_09250 or HLX43_10595 or HLX43_15105 or HLX43_01325 or HLX43_09645.
- H2O + MNXM5 + MNXM75 -> 2 MNXM1 + MNXM738702 + MNXM26 in the cytosol_1. MNXR95750_c1, encoded by HLX43_14265.
- MNXM1 + MNXM23 + MNXM1024 -> MNXM13 + MNXM730605 in the cytosol_1. MNXR145926_c1, encoded by HLX43_04915.
- MNXM727276 + MNXM730605 -> MNXM1104266 + MNXM1277 in the cytosol_1. MNXR189782_c1_r, no gene assigned.
- MNXM1 + MNXM1104266 + MNXM1101251 -> MNXM26 + MNXM3159 in the cytosol_1. MNXR108580_c1, encoded by HLX43_12845.
- MNXM1 + MNXM26 + MNXM732926 -> MNXM418 + MNXM1094289 in the cytosol_1. MNXR152866_c1_r, encoded by HLX43_07345.
- MNXM418 + MNXM1094289 -> MNXM1 + MNXM26 + MNXM732926 in the cytosol_1. MNXR152866_c1, encoded by HLX43_01825.
- MNXM1 + MNXM20 + MNXM1024 -> MNXM13 + MNXM735017 in the cytosol_1. MNXR152937_c1, encoded by HLX43_13580.
- MNXM727276 + MNXM735017 -> MNXM1104774 + MNXM1277 in the cytosol_1. MNXR152934_c1_r, encoded by HLX43_08340.
- MNXM1107192 + MNXM1104774 -> MNXM25 + MNXM730062 in the cytosol_1. MNXR106517_c1, encoded by HLX43_01860 or HLX43_08620.
- MNXM25 + MNXM232 -> MNXM737340 + MNXM191 in the cytosol_1. MNXR99641_c1, no gene assigned.
- MNXM1108206 + MNXM737340 -> MNXM1 + MNXM25 + MNXM599 in the cytosol_1. MNXR96093_c1, encoded by HLX43_07235.
- MNXM1 + MNXM732866 + MNXM1024 -> MNXM13 + MNXM740145 in the cytosol_1. MNXR152648_c1, encoded by HLX43_09310.
- MNXM727276 + MNXM740145 -> MNXM1104531 + MNXM1277 in the cytosol_1. MNXR153363_c1_r, encoded by HLX43_02155.
- MNXM735438 + 2 MNXM1104531 -> 2 H2O + 2 MNXM1104781 in the cytosol_1. MNXR190547_c1, encoded by HLX43_08340.
- H2O + MNXM1104781 -> MNXM726149 in the cytosol_1. MNXR151688_c1, encoded by HLX43_00435 or HLX43_00890 or HLX43_03495 or HLX43_06905 or HLX43_07320.
- H2O + MNXM726149 -> MNXM1 + MNXM727276 + MNXM1105919 in the cytosol_1. MNXR151623_c1, encoded by HLX43_00435 or HLX43_00890 or HLX43_03495 or HLX43_06905 or HLX43_07320.
- MNXM8 + MNXM1105919 -> MNXM1 + MNXM10 + MNXM305 in the cytosol_1. MNXR145204_c1, no gene assigned.
- MNXM1 + MNXM10 + MNXM728716 -> MNXM8 + MNXM728621 in the cytosol_1. MNXR149056_c1, encoded by HLX43_03580 or HLX43_05125 or HLX43_07665 or HLX43_09250 or HLX43_10595 or HLX43_15105 or HLX43_08115.
- MNXM1 + MNXM728621 + MNXM731940 -> MNXM13 + MNXM728611 + MNXM740696 in the cytosol_1. MNXR149063_c1, encoded by HLX43_11830 or HLX43_14370.
- MNXM1 + MNXM738702 + MNXM728611 -> MNXM5 + MNXM725897 in the cytosol_1. MNXR152680_c1_r, encoded by HLX43_00555 or HLX43_06815.
- H2O + MNXM5 + MNXM172 -> 2 MNXM1 + MNXM738702 + MNXM25 in the cytosol_1. MNXR104541_c1, encoded by HLX43_03105.
- MNXM1 + MNXM738702 + MNXM361 -> MNXM5 + MNXM353 in the cytosol_1. MNXR100734_c1, encoded by HLX43_03105.
- H2O + MNXM5 + MNXM735171 -> MNXM1 + MNXM738702 + MNXM20 + MNXM1106164 in the cytosol_1. MNXR188818_c1, encoded by HLX43_03105.
- MNXM3 + MNXM1106164 + MNXM90881 -> MNXM1 + MNXM11 + MNXM728294 + MNXM741246 in the cytosol_1. MNXR145486_c1, no gene assigned.
- MNXM1 + MNXM11 + MNXM100 -> MNXM83 + MNXM132 in the cytosol_1. MNXR97512_c1_r, encoded by HLX43_03185.
- MNXM83 + MNXM132 -> MNXM1 + MNXM11 + MNXM100 in the cytosol_1. MNXR97512_c1, encoded by HLX43_07940.
- MNXM83 + MNXM100 -> MNXM1 + MNXM1103344 + MNXM11 in the cytosol_1. MNXR191085_c1, encoded by HLX43_05490.
- MNXM1103344 + 5 MNXM83 -> 5 MNXM11 + MNXM811 in the cytosol_1. MNXR188567_c1, encoded by (HLX43_02415 or HLX43_04775 or HLX43_13235) and (HLX43_02420 or HLX43_03415 or HLX43_04780 or HLX43_06135 or HLX43_06985).
- MNXM11 + MNXM1105949 -> MNXM1106068 + MNXM394 in the cytosol_1. MNXR133779_c1_r, encoded by HLX43_13760.
- MNXM1106068 + MNXM394 -> MNXM11 + MNXM1105949 in the cytosol_1. MNXR133779_c1, encoded by HLX43_00435 or HLX43_00890 or HLX43_03495 or HLX43_06905 or HLX43_07320.
- MNXM1105949 -> H2O + MNXM1104509 in the cytosol_1. MNXR133780_c1, encoded by HLX43_00435 or HLX43_00890 or HLX43_03495 or HLX43_06905 or HLX43_07320.
- MNXM1104509 -> MNXM1104310 in the cytosol_1. MNXR146516_c1, encoded by HLX43_01510.
- MNXM1104310 -> MNXM1104509 in the cytosol_1. MNXR146516_c1_r, encoded by HLX43_03415 or HLX43_06135 or HLX43_06985.
- MNXM1 + MNXM738702 + MNXM1104310 -> MNXM5 + MNXM1106112 in the cytosol_1. MNXR146520_c1_r, encoded by HLX43_05070.
- MNXM5 + MNXM1106112 -> MNXM1 + MNXM738702 + MNXM1104310 in the cytosol_1. MNXR146520_c1, encoded by HLX43_06130.
- MNXM1 + MNXM738702 + MNXM730235 -> MNXM5 + MNXM1106144 in the cytosol_1. MNXR152294_c1, encoded by HLX43_05160.
- MNXM5 + MNXM1106144 -> MNXM1 + MNXM738702 + MNXM730235 in the cytosol_1. MNXR152294_c1_r, encoded by HLX43_09525 or HLX43_10910.
- MNXM1 + MNXM73 + MNXM436 -> MNXM23 + MNXM344 in the cytosol_1. MNXR95613_c1, encoded by HLX43_06225.
- MNXM23 + MNXM361 -> MNXM1 + H2O + MNXM1137652 in the cytosol_1. MNXR125801_c1, encoded by HLX43_10535.
- MNXM1 + MNXM738702 + MNXM1137652 -> H2O + MNXM5 + MNXM480 in the cytosol_1. MNXR134418_c1, encoded by HLX43_13440.
- MNXM5 + MNXM727276 + MNXM244 -> MNXM1 + MNXM738702 + MNXM1106093 in the cytosol_1. MNXR106663_c1, encoded by HLX43_00620 or HLX43_01005 or HLX43_04845 or HLX43_04850 or HLX43_09735.
- MNXM1 + MNXM738702 + MNXM1106093 -> MNXM5 + MNXM727276 + MNXM244 in the cytosol_1. MNXR106663_c1_r, encoded by HLX43_08225.
- MNXM727276 + MNXM8 + MNXM244 -> MNXM1104266 + MNXM10 + MNXM13 in the cytosol_1. MNXR188441_c1, encoded by HLX43_03100.
- MNXM1 + MNXM10 + MNXM733433 -> MNXM8 + MNXM728618 in the cytosol_1. MNXR149075_c1, encoded by HLX43_03580 or HLX43_05125 or HLX43_07665 or HLX43_09250 or HLX43_10595 or HLX43_15105 or HLX43_08115.
- MNXM1 + MNXM728618 + MNXM731940 -> MNXM13 + MNXM728599 + MNXM740696 in the cytosol_1. MNXR149081_c1, encoded by HLX43_11880.
- MNXM1 + MNXM738702 + MNXM728599 -> MNXM5 + MNXM733306 in the cytosol_1. MNXR152659_c1_r, encoded by HLX43_05105.
- MNXM5 + MNXM1108092 -> MNXM1 + MNXM738702 + MNXM75 in the cytosol_1. MNXR95726_c1, encoded by HLX43_00670.
- MNXM1 + H2O + MNXM1104207 -> MNXM729302 + MNXM1103104 in the cytosol_1. MNXR190856_c1, encoded by HLX43_09595.
- MNXM3 + MNXM1103104 -> MNXM1 + MNXM40333 + MNXM1104823 in the cytosol_1. MNXR188986_c1, encoded by (HLX43_04315 or HLX43_11835) and HLX43_04320.
- MNXM1 + MNXM1024 + MNXM263 -> MNXM13 + MNXM740469 in the cytosol_1. MNXR145849_c1, encoded by HLX43_06980.
- MNXM1 + MNXM727276 + MNXM740469 -> MNXM1277 + MNXM1104451 in the cytosol_1. MNXR145034_c1_r, encoded by HLX43_07345.
- MNXM1 + MNXM1105937 + MNXM1104451 -> MNXM1105762 + MNXM13 + MNXM1104270 in the cytosol_1. MNXR192595_c1, encoded by HLX43_13270.
- MNXM1105762 + MNXM1104270 -> MNXM1 + MNXM1105937 + MNXM1104300 in the cytosol_1. MNXR192395_c1, encoded by HLX43_06340.
- MNXM1 + MNXM10 + MNXM1104300 -> MNXM727276 + MNXM8 + MNXM1017 in the cytosol_1. MNXR153111_c1_r, encoded by HLX43_04060.
- MNXM727276 + MNXM8 + MNXM1017 -> MNXM1 + MNXM10 + MNXM1104300 in the cytosol_1. MNXR153111_c1, encoded by HLX43_14190.
- MNXM1 + MNXM10 + MNXM728711 -> MNXM8 + MNXM728536 in the cytosol_1. MNXR149092_c1, encoded by HLX43_03580 or HLX43_05125 or HLX43_07665 or HLX43_09250 or HLX43_10595 or HLX43_15105 or HLX43_04695 or HLX43_04700.
- MNXM738702 + MNXM8 -> MNXM5 + MNXM10 in the cytosol_1. MNXR101898_c1, no gene assigned.
- MNXM1 + MNXM10 + MNXM12236 -> MNXM8 + MNXM89812 in the cytosol_1. MNXR135020_c1, encoded by HLX43_00620 or HLX43_04845 or HLX43_04850.
- H2O + MNXM8 + MNXM310 -> 2 MNXM1 + MNXM10 + MNXM23 in the cytosol_1. MNXR106430_c1, encoded by (HLX43_02320 or HLX43_02740 or HLX43_11280) and HLX43_07670.
- MNXM1 + MNXM10 + MNXM162559 -> MNXM8 + MNXM729096 in the cytosol_1. MNXR147290_c1, encoded by HLX43_14235.
- MNXM8 + MNXM1608 -> MNXM10 + MNXM23 + MNXM13 in the cytosol_1. MNXR101339_c1, encoded by HLX43_02590 and HLX43_02595.
- MNXM1 + MNXM10 + MNXM1103776 -> MNXM8 + MNXM1104726 in the cytosol_1. MNXR188207_c1, encoded by (HLX43_02415 or HLX43_04775 or HLX43_06750 or HLX43_13235) and HLX43_13240.
- MNXM1104726 -> H2O + MNXM1104173 in the cytosol_1. MNXR105373_c1, encoded by HLX43_02155.
- MNXM1 + MNXM738702 + MNXM1104173 -> MNXM5 + MNXM1104283 in the cytosol_1. MNXR105364_c1, encoded by HLX43_12845.
- H2O + MNXM1104283 -> MNXM1 + MNXM727276 + MNXM314 in the cytosol_1. MNXR190984_c1, encoded by HLX43_08785 or HLX43_15960.
- MNXM1 + MNXM315 -> MNXM13 + MNXM518 in the cytosol_1. MNXR100837_c1, encoded by HLX43_04490.
- H2O + MNXM8 + MNXM518 -> 2 MNXM1 + MNXM10 + MNXM383 in the cytosol_1. MNXR95744_c1, encoded by HLX43_11845.
- MNXM1 + MNXM10 + MNXM740100 -> MNXM8 + MNXM376 in the cytosol_1. MNXR133773_c1, encoded by HLX43_09645.
- MNXM741173 + H2O + MNXM8 -> MNXM1 + MNXM10 + MNXM729302 + MNXM20 in the cytosol_1. MNXR144972_c1, encoded by HLX43_10255 or HLX43_14290.
- MNXM1 + MNXM10 + MNXM728719 -> MNXM8 + MNXM6439 in the cytosol_1. MNXR150064_c1, encoded by (HLX43_02320 or HLX43_02740 or HLX43_11280) and HLX43_07670.
- H2O + MNXM6439 -> MNXM1 + MNXM740696 + MNXM236 in the cytosol_1. MNXR150166_c1, encoded by HLX43_13655.
- MNXM1 + MNXM738702 + MNXM1103802 -> MNXM5 + MNXM1105912 in the cytosol_1. MNXR191961_c1, encoded by HLX43_00435 or HLX43_00890 or HLX43_03495 or HLX43_06905 or HLX43_07320.
- MNXM8 + MNXM1105912 -> MNXM1 + MNXM10 + MNXM1103802 in the cytosol_1. MNXR189650_c1, encoded by HLX43_15840.
- MNXM1 + MNXM10 + MNXM5959 -> MNXM8 + MNXM5679 in the cytosol_1. MNXR135777_c1, no gene assigned.
- MNXM1 + MNXM731940 + MNXM5679 -> MNXM13 + MNXM740696 + MNXM6838 in the cytosol_1. MNXR135712_c1, encoded by HLX43_11055.
- MNXM1 + MNXM738702 + MNXM6838 -> MNXM5 + MNXM5390 in the cytosol_1. MNXR94945_c1, encoded by HLX43_11055.
- MNXM5390 -> H2O + MNXM5960 in the cytosol_1. MNXR94880_c1, encoded by HLX43_04695.
- MNXM1 + MNXM10 + MNXM5960 -> MNXM8 + MNXM1469 in the cytosol_1. MNXR135779_c1, no gene assigned.
- MNXM1 + MNXM731940 + MNXM1469 -> MNXM13 + MNXM740696 + MNXM6839 in the cytosol_1. MNXR135713_c1, encoded by HLX43_11055.
- MNXM1 + MNXM738702 + MNXM6839 -> MNXM5 + MNXM6556 in the cytosol_1. MNXR94947_c1, encoded by HLX43_11055.
- MNXM5 + MNXM1105858 -> MNXM1 + MNXM738702 + MNXM1104491 in the cytosol_1. MNXR192434_c1, encoded by HLX43_03195.
- MNXM1 + MNXM738702 + MNXM1104491 -> MNXM5 + MNXM1105858 in the cytosol_1. MNXR192434_c1_r, encoded by HLX43_03185.
- MNXM1105858 -> MNXM1105856 in the cytosol_1. MNXR191107_c1, encoded by HLX43_04230.
- MNXM1105856 -> MNXM1107898 in the cytosol_1. MNXR191976_c1, encoded by HLX43_15985.
- MNXM739946 + MNXM1107898 -> MNXM186 + MNXM258 in the cytosol_1. MNXR106812_c1, encoded by HLX43_07200.
- MNXM736417 + MNXM186 -> MNXM739946 + MNXM460 in the cytosol_1. MNXR106991_c1, no gene assigned.
- MNXM3 + MNXM460 -> MNXM1 + MNXM40333 + MNXM77 in the cytosol_1. MNXR97361_c1, encoded by HLX43_00890 or HLX43_03495.
- 2 MNXM1 + 2 MNXM738702 + MNXM1104235 -> 2 MNXM5 + MNXM727276 + MNXM1105057 in the cytosol_1. MNXR145221_c1, no gene assigned.
- MNXM5 + MNXM506 -> MNXM1 + MNXM738702 + MNXM158 in the cytosol_1. MNXR97814_c1, encoded by HLX43_00250.
- MNXM1 + MNXM738702 + MNXM158 -> MNXM5 + MNXM506 in the cytosol_1. MNXR97814_c1_r, encoded by HLX43_15315.
- H2O + MNXM506 -> MNXM1 + MNXM802 in the cytosol_1. MNXR97432_c1, encoded by HLX43_03365.
- MNXM1 + MNXM3 + MNXM736654 -> MNXM40333 + MNXM436 in the cytosol_1. MNXR153326_c1, encoded by HLX43_05035 or HLX43_11540.
- MNXM40333 + MNXM729018 -> MNXM3 + MNXM735704 in the cytosol_1. MNXR146894_c1_r, encoded by HLX43_08795.
- MNXM3 + MNXM1104543 -> MNXM1 + MNXM40333 + MNXM727276 in the cytosol_1. MNXR190944_c1, encoded by HLX43_13360.
- MNXM1 + MNXM3 + MNXM257 -> MNXM40333 + MNXM152 in the cytosol_1. MNXR97804_c1, encoded by ((HLX43_00435 or HLX43_00620 or HLX43_00890 or HLX43_02155 or HLX43_02385 or HLX43_02740 or HLX43_03360 or HLX43_03415 or HLX43_03475 or HLX43_03495 or HLX43_04605 or HLX43_04840 or HLX43_04845 or HLX43_04850 or HLX43_04915 or HLX43_04920 or HLX43_06905 or HLX43_06960 or HLX43_06985 or HLX43_07320 or HLX43_07670 or HLX43_08395 or HLX43_08920 or HLX43_09735 or HLX43_11020 or HLX43_11280 or HLX43_11560 or HLX43_11825 or HLX43_12155 or HLX43_12310 or HLX43_12655 or HLX43_12780 or HLX43_12895 or HLX43_13200 or HLX43_15110) and (HLX43_04165 or HLX43_05985) and (HLX43_08785 or HLX43_15960) and HLX43_08810 and HLX43_12455 and HLX43_13045 and HLX43_15745) or HLX43_03280.
- H2O + MNXM152 -> 2 MNXM1 + MNXM9 + MNXM257 in the cytosol_1. MNXR97807_c1, no gene assigned.
- MNXM1 + MNXM738702 + MNXM953 -> MNXM5 + MNXM727276 + MNXM2283 in the cytosol_1. MNXR107385_c1, encoded by HLX43_13635.
- MNXM5 + MNXM727276 + MNXM2283 -> MNXM1 + MNXM738702 + MNXM953 in the cytosol_1. MNXR107385_c1_r, encoded by HLX43_12145.
- MNXM1 + MNXM738702 + MNXM617 -> MNXM5 + MNXM281 in the cytosol_1. MNXR97400_c1, encoded by HLX43_11855.
- MNXM8 + MNXM281 -> MNXM1 + MNXM10 + MNXM617 in the cytosol_1. MNXR97399_c1, encoded by HLX43_11855.
- MNXM1 + MNXM10 + MNXM728711 -> MNXM8 + MNXM728537 in the cytosol_1. MNXR135781_c1, encoded by HLX43_03580 or HLX43_05125 or HLX43_07665 or HLX43_07920 or HLX43_09250 or HLX43_10595 or HLX43_15105.
- MNXM1 + MNXM731940 + MNXM728537 -> MNXM13 + MNXM740696 + MNXM3491 in the cytosol_1. MNXR135714_c1, encoded by HLX43_06895 or HLX43_02410 or HLX43_04765 or HLX43_04770 or HLX43_06740 or HLX43_06745 or HLX43_06900 or HLX43_13230 or HLX43_13245.
- MNXM1 + MNXM738702 + MNXM3491 -> MNXM5 + MNXM735183 in the cytosol_1. MNXR152668_c1, encoded by HLX43_11055.
- MNXM5 + MNXM89612 -> MNXM1 + MNXM738702 + MNXM435 in the cytosol_1. MNXR95711_c1, encoded by HLX43_13070.
- MNXM1 + MNXM738702 + MNXM310 -> MNXM5 + MNXM732880 in the cytosol_1. MNXR145409_c1, encoded by HLX43_04005.
- MNXM739946 + H2O + MNXM5 -> 2 MNXM1 + MNXM738702 + MNXM727604 in the cytosol_1. MNXR147145_c1, no gene assigned.
- MNXM1 + MNXM73 + MNXM735704 -> MNXM23 + MNXM729018 in the cytosol_1. MNXR147613_c1, encoded by HLX43_05930 or HLX43_12780 or HLX43_13840.
- MNXM739946 + MNXM1 + MNXM23 -> MNXM13 + MNXM622 in the cytosol_1. MNXR153417_c1, encoded by HLX43_09195.
- MNXM1 + MNXM738702 + MNXM622 -> MNXM5 + MNXM730435 in the cytosol_1. MNXR153413_c1_r, encoded by HLX43_09350.
- MNXM5 + MNXM727276 + MNXM1017 -> MNXM1 + MNXM738702 + MNXM1104300 in the cytosol_1. MNXR147171_c1, encoded by HLX43_05035 or HLX43_05230 or HLX43_11540.
- MNXM1 + MNXM738702 + MNXM1104300 -> MNXM5 + MNXM727276 + MNXM1017 in the cytosol_1. MNXR147171_c1_r, encoded by HLX43_10070 or HLX43_10080.
- H2O + MNXM8 + MNXM1017 -> 2 MNXM1 + MNXM10 + MNXM458 in the cytosol_1. MNXR95755_c1, encoded by HLX43_07665.
- MNXM1 + MNXM10 + MNXM5961 -> MNXM8 + MNXM162372 in the cytosol_1. MNXR135783_c1, encoded by HLX43_03580 or HLX43_05125 or HLX43_07665 or HLX43_07920 or HLX43_09250 or HLX43_10595 or HLX43_15105.
- MNXM1 + MNXM731940 + MNXM162372 -> MNXM13 + MNXM740696 + MNXM6840 in the cytosol_1. MNXR135715_c1, encoded by HLX43_03370 or HLX43_04665 or HLX43_09540 or HLX43_10625.
- MNXM1 + MNXM738702 + MNXM6840 -> MNXM5 + MNXM6557 in the cytosol_1. MNXR94949_c1, encoded by HLX43_11055.
- MNXM5 + MNXM1102150 -> MNXM738702 + MNXM511 in the cytosol_1. MNXR188456_c1, encoded by HLX43_03580 or HLX43_05125 or HLX43_07665 or HLX43_07920 or HLX43_09250 or HLX43_10595 or HLX43_15105.
- H2O + MNXM511 -> MNXM1 + MNXM1102376 in the cytosol_1. MNXR188454_c1, encoded by HLX43_10520 and HLX43_10525.
- MNXM741173 + MNXM3 + MNXM1102376 -> MNXM1 + MNXM9 + MNXM40333 + MNXM33047 in the cytosol_1. MNXR139056_c1, encoded by HLX43_00145.
- MNXM1 + MNXM1104774 + MNXM1747 -> MNXM25 + MNXM1104182 in the cytosol_1. MNXR107488_c1, encoded by HLX43_06225.
- MNXM25 + MNXM1104182 -> MNXM1 + MNXM1104774 + MNXM1747 in the cytosol_1. MNXR107488_c1_r, encoded by HLX43_00435 or HLX43_00890 or HLX43_03495 or HLX43_06905 or HLX43_07320.
- MNXM1104774 + MNXM731593 -> MNXM25 + MNXM1104235 in the cytosol_1. MNXR107306_c1, encoded by HLX43_08230.
- MNXM1104235 -> H2O + MNXM1137668 in the cytosol_1. MNXR195397_c1, encoded by HLX43_00435 or HLX43_00890 or HLX43_03495 or HLX43_06905 or HLX43_07320.
- H2O + MNXM1137668 -> MNXM1104235 in the cytosol_1. MNXR195397_c1_r, encoded by HLX43_05930 or HLX43_12780 or HLX43_13840.
- MNXM25 + MNXM1104235 -> MNXM1104774 + MNXM731593 in the cytosol_1. MNXR107306_c1_r, encoded by HLX43_08225.
- MNXM1104774 + MNXM1277 -> MNXM727276 + MNXM735017 in the cytosol_1. MNXR152934_c1, encoded by HLX43_00435 or HLX43_00890 or HLX43_03495 or HLX43_06905 or HLX43_07320.
- MNXM727276 + MNXM8 + MNXM305 -> MNXM10 + MNXM13 + MNXM1106156 in the cytosol_1. MNXR188437_c1, encoded by HLX43_14020.
- MNXM1 + MNXM10 + MNXM5958 -> MNXM8 + MNXM728703 in the cytosol_1. MNXR135787_c1, encoded by HLX43_03580 or HLX43_05125 or HLX43_07665 or HLX43_07920 or HLX43_09250 or HLX43_10595 or HLX43_15105.
- MNXM728703 + MNXM732146 -> MNXM740696 + MNXM90511 in the cytosol_1. MNXR135729_c1, encoded by HLX43_01480 or HLX43_09565.
- MNXM1104266 + MNXM740696 -> MNXM727276 + MNXM727677 in the cytosol_1. MNXR152849_c1, encoded by HLX43_00555 or HLX43_06815.
- MNXM3 + MNXM727276 + MNXM1094052 -> MNXM1 + MNXM11 + MNXM728294 + MNXM1106156 in the cytosol_1. MNXR190519_c1, no gene assigned.
- MNXM1106156 + MNXM1104082 -> MNXM727276 + MNXM1104105 in the cytosol_1. MNXR146395_c1, encoded by HLX43_04910.
- MNXM727276 + MNXM1104105 -> MNXM1106156 + MNXM1104082 in the cytosol_1. MNXR146395_c1_r, encoded by HLX43_02410 or HLX43_04770.
- MNXM1106156 + MNXM1104495 -> MNXM727276 + MNXM726584 in the cytosol_1. MNXR189183_c1, no gene assigned.
- MNXM727276 + MNXM726584 -> MNXM1106156 + MNXM1104495 in the cytosol_1. MNXR189183_c1_r, encoded by HLX43_04915 or HLX43_04920.
- MNXM1106156 + MNXM1103837 -> MNXM727276 + MNXM1104147 in the cytosol_1. MNXR188833_c1, encoded by HLX43_03080.
- MNXM727276 + MNXM1104147 -> MNXM1106156 + MNXM726654 in the cytosol_1. MNXR134477_c1, encoded by HLX43_13215.
- MNXM46 + MNXM1106156 -> MNXM23 + MNXM1107904 in the cytosol_1. MNXR106756_c1_r, no gene assigned.
- MNXM23 + MNXM282 -> MNXM1105732 + MNXM434 in the cytosol_1. MNXR109738_c1, encoded by HLX43_02660 or HLX43_10230.
- H2O + MNXM8 + MNXM1105732 -> MNXM1 + MNXM10 + MNXM729302 + MNXM23 in the cytosol_1. MNXR154530_c1, no gene assigned.
- MNXM1 + MNXM10 + MNXM606 -> H2O + MNXM83 + MNXM8 in the cytosol_1. MNXR100874_c1, encoded by HLX43_03320.
- MNXM83 -> MNXM132 in the cytosol_1. MNXR100796_c1, encoded by HLX43_05930.
- H2O + MNXM8 + MNXM132 -> MNXM1 + MNXM10 + MNXM606 in the cytosol_1. MNXR97524_c1, no gene assigned.
- MNXM1 + MNXM10 + MNXM2178 -> MNXM8 + MNXM558 in the cytosol_1. MNXR101876_c1, no gene assigned.
- MNXM737340 + MNXM558 -> MNXM25 + MNXM2178 in the cytosol_1. MNXR99639_c1, encoded by HLX43_01480.
- MNXM66 + MNXM2178 -> MNXM77 + MNXM558 in the cytosol_1. MNXR99882_c1, encoded by HLX43_04355 or HLX43_05430 or HLX43_07490.
- H2O + MNXM77 -> MNXM9 + MNXM460 in the cytosol_1. MNXR95764_c1, no gene assigned.
- MNXM73 + MNXM460 -> MNXM23 + MNXM77 in the cytosol_1. MNXR97364_c1, no gene assigned.
- MNXM1 + MNXM23 + MNXM159 -> MNXM13 + MNXM726902 in the cytosol_1. MNXR151587_c1, encoded by HLX43_04355 or HLX43_05430 or HLX43_14370.
- MNXM256 + MNXM726902 -> MNXM1705 + MNXM159 in the cytosol_1. MNXR151559_c1_r, encoded by HLX43_12845.
- MNXM1705 + MNXM159 -> MNXM256 + MNXM726902 in the cytosol_1. MNXR151559_c1, encoded by HLX43_02745 or HLX43_11275.
- H2O + MNXM256 -> 2 MNXM1 + MNXM9 + MNXM662 in the cytosol_1. MNXR104756_c1, encoded by HLX43_00370 or HLX43_01005 or HLX43_09685 or HLX43_12655.
- MNXM1 + MNXM738702 + MNXM728262 -> MNXM5 + MNXM528 in the cytosol_1. MNXR146814_c1, encoded by ((HLX43_00435 or HLX43_00620 or HLX43_00890 or HLX43_02155 or HLX43_02385 or HLX43_02740 or HLX43_03360 or HLX43_03415 or HLX43_03475 or HLX43_03495 or HLX43_04605 or HLX43_04840 or HLX43_04845 or HLX43_04850 or HLX43_04915 or HLX43_04920 or HLX43_06905 or HLX43_06960 or HLX43_06985 or HLX43_07320 or HLX43_07670 or HLX43_08395 or HLX43_08920 or HLX43_09735 or HLX43_11020 or HLX43_11280 or HLX43_11560 or HLX43_11825 or HLX43_12155 or HLX43_12310 or HLX43_12655 or HLX43_12780 or HLX43_12895 or HLX43_13200 or HLX43_15110) and (HLX43_04165 or HLX43_05985) and (HLX43_08785 or HLX43_15960) and HLX43_08810 and HLX43_12455 and HLX43_13045 and HLX43_15745) or HLX43_03280.
- MNXM5 + MNXM732052 -> MNXM1 + MNXM738702 + MNXM392 in the cytosol_1. MNXR100336_c1, encoded by HLX43_14015.
- MNXM1 + H2O + MNXM704 -> MNXM729302 + MNXM492 in the cytosol_1. MNXR97207_c1, encoded by HLX43_00435 or HLX43_00890 or HLX43_03495 or HLX43_06905 or HLX43_07320.
- MNXM3 + MNXM492 -> MNXM1 + MNXM40333 + MNXM234 in the cytosol_1. MNXR97817_c1, encoded by HLX43_08225.
- MNXM1 + H2O + MNXM2073 -> MNXM729302 + MNXM737266 in the cytosol_1. MNXR152979_c1, no gene assigned.
- MNXM741173 + MNXM3 + MNXM729302 -> MNXM37 + MNXM1 + MNXM9 + MNXM40333 in the cytosol_1. MNXR100024_c1, encoded by HLX43_05905.
- MNXM1 + H2O + MNXM625 -> MNXM729302 + MNXM935 in the cytosol_1. MNXR97076_c1, encoded by HLX43_02310 or HLX43_02315 or HLX43_02735 or HLX43_05135.
- MNXM3 + MNXM729302 + MNXM1108206 -> 2 MNXM1 + MNXM11 + MNXM728294 + MNXM1107821 in the cytosol_1. MNXR96060_c1, encoded by HLX43_06395.
- MNXM3 + MNXM1107821 + MNXM90665 -> MNXM1 + MNXM11 + MNXM728294 + MNXM741178 in the cytosol_1. MNXR153029_c1, encoded by HLX43_11475.
- MNXM11 + MNXM1103300 -> MNXM3 + MNXM1108016 in the cytosol_1. MNXR188513_c1_r, encoded by HLX43_00615 or HLX43_11560 or HLX43_15610.
- MNXM3 + MNXM1108016 -> MNXM11 + MNXM1103300 in the cytosol_1. MNXR188513_c1, encoded by HLX43_05930 or HLX43_12780 or HLX43_13840.
- MNXM37 + H2O + MNXM3 + MNXM1103300 -> 2 MNXM1 + MNXM741173 + MNXM11 + MNXM8 + MNXM728294 in the cytosol_1. MNXR190938_c1, encoded by HLX43_02530.
- MNXM11 + MNXM1104543 -> MNXM3 + MNXM373 in the cytosol_1. MNXR190696_c1_r, encoded by HLX43_00920.
- MNXM3 + MNXM373 -> MNXM11 + MNXM1104543 in the cytosol_1. MNXR190696_c1, encoded by HLX43_13925.
- H2O + MNXM1104543 -> 2 MNXM1 + MNXM728294 + MNXM373 in the cytosol_1. MNXR190946_c1, encoded by HLX43_12780 or HLX43_13840.
- MNXM1 + MNXM738702 + MNXM1562 -> MNXM5 + MNXM4041 in the cytosol_1. MNXR107738_c1, encoded by HLX43_11550.
- MNXM5 + MNXM772 -> MNXM1 + MNXM738702 + MNXM386 in the cytosol_1. MNXR97815_c1, no gene assigned.
- MNXM1 + H2O + MNXM728946 -> MNXM729302 + MNXM1762 in the cytosol_1. MNXR107828_c1, encoded by HLX43_13065.
- 2 H2O + MNXM3 + MNXM1762 -> 2 MNXM1 + MNXM9 + MNXM40333 + MNXM1760 in the cytosol_1. MNXR108009_c1, encoded by HLX43_03105.
- MNXM1 + MNXM1104774 + MNXM1107725 -> MNXM25 + MNXM163785 in the cytosol_1. MNXR107988_c1, encoded by HLX43_06980.
- MNXM25 + MNXM163785 -> MNXM1 + MNXM1104774 + MNXM1107725 in the cytosol_1. MNXR107988_c1_r, encoded by HLX43_13925.
- MNXM1 + MNXM738702 + MNXM1103496 -> MNXM5 + MNXM716 in the cytosol_1. MNXR107872_c1, encoded by HLX43_14060.
- MNXM5 + MNXM737068 -> MNXM1 + MNXM738702 + MNXM169454 in the cytosol_1. MNXR146762_c1, encoded by HLX43_11985.
- MNXM169454 -> MNXM731281 in the cytosol_1. MNXR146751_c1, encoded by HLX43_04865.
- MNXM3 + MNXM731281 -> MNXM1 + MNXM40333 + MNXM186 in the cytosol_1. MNXR146759_c1, encoded by HLX43_06895.
- MNXM9 + MNXM186 -> MNXM739946 + H2O + MNXM280 in the cytosol_1. MNXR107093_c1, encoded by (HLX43_02415 or HLX43_04775 or HLX43_13235) and (HLX43_02420 or HLX43_04780).
- MNXM739946 -> MNXM77 in the cytosol_1. MNXR146574_c1, encoded by HLX43_10380.
- MNXM599 + MNXM77 -> MNXM9 + 2 H2O + MNXM555 in the cytosol_1. MNXR103400_c1, encoded by HLX43_06115 or HLX43_14300.
- MNXM1 + MNXM1104453 + MNXM555 -> MNXM11 + MNXM13 + MNXM1108016 in the cytosol_1. MNXR188515_c1, encoded by HLX43_00395.
- MNXM11 + MNXM730948 -> MNXM1103718 + MNXM730435 in the cytosol_1. MNXR153215_c1_r, encoded by HLX43_12155.
- MNXM1103718 + MNXM1107945 -> MNXM1 + MNXM1102191 + MNXM1103932 in the cytosol_1. MNXR189052_c1, encoded by HLX43_01895.
- MNXM1103932 -> MNXM739946 + MNXM77 in the cytosol_1. MNXR146532_c1, encoded by HLX43_11540.
- MNXM739946 + MNXM733314 -> MNXM1104056 + MNXM186 in the cytosol_1. MNXR152015_c1, encoded by (HLX43_02415 or HLX43_04775 or HLX43_06750 or HLX43_13235) and HLX43_13240.
- MNXM1104056 -> MNXM145 in the cytosol_1. MNXR189850_c1, encoded by HLX43_08665.
- MNXM145 -> MNXM186 in the cytosol_1. MNXR104083_c1, encoded by HLX43_09190 or HLX43_09195.
- MNXM256 + MNXM186 -> MNXM739946 + MNXM1108350 in the cytosol_1. MNXR110598_c1, encoded by HLX43_07295 or HLX43_10895.
- MNXM736417 + MNXM1108350 -> MNXM256 + MNXM460 in the cytosol_1. MNXR110599_c1, encoded by HLX43_11370.
- MNXM3 + MNXM256 -> MNXM40333 + MNXM1341 in the cytosol_1. MNXR104888_c1, encoded by HLX43_00145.
- MNXM40333 + MNXM1177 -> MNXM3 + MNXM1108206 in the cytosol_1. MNXR96085_c1_r, encoded by HLX43_00370 or HLX43_01005 or HLX43_09685 or HLX43_12655.
- H2O + MNXM735438 + MNXM1108206 -> MNXM729302 + MNXM732620 + MNXM46 in the cytosol_1. MNXR154806_c1, encoded by HLX43_06680.
- MNXM46 + MNXM696 -> MNXM1108206 + MNXM737312 in the cytosol_1. MNXR147400_c1, encoded by HLX43_12040.
- MNXM3 + MNXM1108206 -> MNXM40333 + MNXM1177 in the cytosol_1. MNXR96085_c1, encoded by HLX43_02250 or HLX43_13220.
- MNXM1 + MNXM738702 + MNXM1177 -> MNXM9 + MNXM5 + MNXM361 in the cytosol_1. MNXR96039_c1_r, encoded by HLX43_00435 or HLX43_00890 or HLX43_03495 or HLX43_06905 or HLX43_07320.
- MNXM9 + MNXM5 + MNXM361 -> MNXM1 + MNXM738702 + MNXM1177 in the cytosol_1. MNXR96039_c1, encoded by HLX43_12145.
- MNXM1 + MNXM738702 + MNXM731472 -> MNXM5 + MNXM1107410 in the cytosol_1. MNXR152004_c1, no gene assigned.
- MNXM5 + MNXM734080 -> MNXM145 + MNXM738702 + MNXM13 in the cytosol_1. MNXR100389_c1, encoded by HLX43_11855.
- MNXM145 -> MNXM1 + MNXM39 + MNXM1102295 in the cytosol_1. MNXR190887_c1, encoded by HLX43_00680 or HLX43_03135 or HLX43_12000 or HLX43_12970.
- MNXM737103 + MNXM1102295 -> MNXM1 + MNXM9 + 2 H2O + MNXM1107755 in the cytosol_1. MNXR190029_c1, encoded by HLX43_13050.
- MNXM1 + MNXM9 + 2 H2O + MNXM1107755 -> MNXM737103 + MNXM1102295 in the cytosol_1. MNXR190029_c1_r, encoded by HLX43_02745 or HLX43_11275.
- 4 MNXM1 + MNXM414 -> 4 MNXM13 + MNXM735625 in the cytosol_1. MNXR105140_c1, encoded by HLX43_12585.
- 3 MNXM735438 + MNXM735625 -> 3 MNXM732620 + MNXM164684 in the cytosol_1. MNXR108712_c1, encoded by HLX43_02100.
- MNXM726711 + MNXM164684 -> 2 MNXM1 + MNXM53152 in the cytosol_1. MNXR114626_c1, encoded by HLX43_00700 or HLX43_11730.
- MNXM1 + MNXM1105732 + MNXM727687 -> MNXM727276 + MNXM13 + MNXM726864 in the cytosol_1. MNXR95854_c1, encoded by (HLX43_02415 or HLX43_04775 or HLX43_13235) and (HLX43_02420 or HLX43_04780).
- MNXM727276 + MNXM1103578 -> MNXM1 + MNXM728294 + MNXM1106156 in the cytosol_1. MNXR189036_c1, encoded by HLX43_10535.
- MNXM1 + MNXM3 + MNXM738283 -> MNXM40333 + MNXM733934 in the cytosol_1. MNXR146087_c1, encoded by HLX43_07345.
- MNXM40333 + MNXM1103718 -> MNXM3 + MNXM1102191 in the cytosol_1. MNXR188503_c1_r, encoded by HLX43_04485 or HLX43_08865.
- MNXM3 + MNXM56896 -> MNXM40333 + MNXM92861 in the cytosol_1. MNXR106405_c1, encoded by (HLX43_01860 or HLX43_08620) and HLX43_01860.
- MNXM40333 + MNXM1103428 -> MNXM3 + MNXM1104559 in the cytosol_1. MNXR189751_c1_r, encoded by HLX43_05160.
- MNXM3 + MNXM311 -> MNXM1 + MNXM161 + MNXM40333 in the cytosol_1. MNXR103361_c1, encoded by HLX43_16185.
- MNXM1 + MNXM730898 -> MNXM13 + MNXM373 in the cytosol_1. MNXR103098_c1, encoded by HLX43_12845.
- MNXM1 + MNXM738702 + MNXM1280 -> MNXM9 + MNXM5 + MNXM1093051 in the cytosol_1. MNXR99896_c1, encoded by HLX43_14040.
- H2O + MNXM8 + MNXM1093051 -> 2 MNXM1 + MNXM741173 + MNXM10 in the cytosol_1. MNXR103352_c1, encoded by HLX43_02490.
- MNXM1 + MNXM10 + MNXM1104717 -> MNXM8 + MNXM1103616 in the cytosol_1. MNXR151211_c1, encoded by HLX43_03170 or HLX43_03310.
- MNXM1104266 + MNXM1103616 -> MNXM727276 + MNXM1093448 in the cytosol_1. MNXR190498_c1, encoded by HLX43_00435 or HLX43_00890 or HLX43_03495 or HLX43_06905 or HLX43_07320.
- MNXM1 + MNXM10 + MNXM1093448 -> MNXM8 + MNXM1104724 in the cytosol_1. MNXR145162_c1_r, encoded by HLX43_00435 or HLX43_00890 or HLX43_03495 or HLX43_06905 or HLX43_07320.
- MNXM8 + MNXM1104724 -> MNXM1 + MNXM10 + MNXM1093448 in the cytosol_1. MNXR145162_c1, encoded by HLX43_00435 or HLX43_00890 or HLX43_03495 or HLX43_06905 or HLX43_07320.
- MNXM727276 + MNXM1093448 -> MNXM1104266 + MNXM1103616 in the cytosol_1. MNXR190498_c1_r, encoded by HLX43_00435 or HLX43_00890 or HLX43_03495 or HLX43_06905 or HLX43_07320.
- MNXM1 + MNXM1105937 + MNXM1103616 -> MNXM1105762 + MNXM1104717 in the cytosol_1. MNXR192173_c1, encoded by HLX43_00435 or HLX43_00890 or HLX43_03495 or HLX43_06905 or HLX43_07320.
- MNXM1 + MNXM738702 + MNXM1104717 -> MNXM5 + MNXM1103616 in the cytosol_1. MNXR149721_c1, encoded by HLX43_07925.
- MNXM5 + MNXM740330 -> MNXM1 + MNXM738702 + MNXM461 in the cytosol_1. MNXR107158_c1, encoded by HLX43_04915.
- MNXM1 + H2O + MNXM1103734 -> MNXM729302 + MNXM1532 in the cytosol_1. MNXR189560_c1, encoded by HLX43_02740 or HLX43_07670 or HLX43_11280.
- MNXM1 + MNXM738702 + MNXM1532 -> MNXM5 + MNXM1178 in the cytosol_1. MNXR95898_c1_r, encoded by HLX43_07675.
- MNXM5 + MNXM1178 -> MNXM1 + MNXM738702 + MNXM1532 in the cytosol_1. MNXR95898_c1, encoded by HLX43_00615 or HLX43_11560 or HLX43_15610.
- MNXM1 + MNXM1455 -> H2O + MNXM13 + MNXM730763 in the cytosol_1. MNXR145290_c1, encoded by HLX43_00795.
- MNXM730763 -> MNXM739946 + MNXM735090 in the cytosol_1. MNXR151536_c1, encoded by HLX43_13690.
- MNXM737787 + MNXM735090 -> H2O + MNXM741553 in the cytosol_1. MNXR146597_c1, encoded by HLX43_03365.
- MNXM20 + MNXM741553 -> MNXM741173 + MNXM315 in the cytosol_1. MNXR146599_c1, encoded by HLX43_04915.
- MNXM741173 + MNXM315 -> MNXM20 + MNXM741553 in the cytosol_1. MNXR146599_c1_r, encoded by HLX43_00370 or HLX43_01005 or HLX43_09685 or HLX43_12655.